output_orthofinder_from_LF82 (PaulineGHG/aucomana): NAD salvage pathway II (PNC IV cycle)
Organism: an organism or community that the file does not name
4 reactions and 3 genes.

1. NadH pyrophosphatase
   NAD+ + H2O => AMP + β-nicotinamide D-ribonucleotide + 2 H+  (cytosol)
   Genes: EC042_4363

2. Nicotinate-nucleotide adenylyltransferase
   H+ + β-nicotinate D-ribonucleotide + ATP => nicotinate adenine dinucleotide + diphosphate  (cytosol)
   Genes: EC042_0674

3. NH(3)-dependent Nad(+) synthetase
   ATP + L-glutamine + nicotinate adenine dinucleotide + H2O => H+ + L-glutamate + AMP + diphosphate + NAD+  (cytosol)
   Genes: EC042_1905

4. NH(3)-dependent Nad(+) synthetase
   nicotinate adenine dinucleotide + ammonium + ATP => H+ + AMP + diphosphate + NAD+  (cytosol)
   Genes: EC042_1905

Genes: EC042_1905, EC042_4363, EC042_0674